D-Glutamine and D-glutamate metabolism in Geobacter metallireducens
Subsystem of Geobacter metallireducens GS-15_GCF_000012925.1.seed (wupeng1998/PEAR), a genome-scale metabolic model of Geobacter metallireducens. It holds 3 reactions and 3 genes.
The model file names no subsystems; reactions are grouped by the subsystem or pathway that their identifiers have in BiGG, VMH, KEGG or MetaCyc, so a group may be only a fragment of its pathway.

reaction | equation | compartment | EC | gene rule | PMID
rxn02286_c0: UDP-N-acetylmuramate:L-alanine ligase (ADP-forming) | ATP + L-Alanine + UDP-MurNAc → ADP + Phosphate + H+ + UDP-N-acetylmuramoyl-L-alanine | cytosol | 6.3.2.8 | WP_004512385.1 | -
rxn02008_c0: UDP-N-acetylmuramoyl-L-alanine:D-glutamate ligase(ADP-forming) | ATP + D-Glutamate + UDP-N-acetylmuramoyl-L-alanine → ADP + Phosphate + H+ + UDP-N-acetylmuramoyl-L-alanyl-D-glutamate | cytosol | 6.3.2.9 | WP_004512382.1 | -
rxn00193_c0: glutamate racemase | L-Glutamate ⇌ D-Glutamate | cytosol | 5.1.1.3 | WP_011365679.1 | -

Genes: WP_004512385.1, WP_004512382.1, WP_011365679.1